One subsystem of output_orthofinder_from_IAI1 (PaulineGHG/aucomana), a genome-scale metabolic model of an organism or community that the file does not name: 7 reactions and 8 genes.

reaction | equation | compartment | EC | gene rule | PMID
D-alanine:D-alanine ligase | 2 D-alanine + ATP → H+ + D-alanyl-D-alanine + phosphate + ADP | cytosol | - | (LF82_0456) or (LF82_0455) | -
UDP-N-acetylmuramoyl-tripeptide:D-alanyl-D- alanine ligase | UDP-N-acetyl-α-D-muramoyl-L-alanyl-γ-D-glutamyl-L-lysine + D-alanyl-D-alanine + ATP → H+ + UDP-N-acetyl-α-D-muramoyl-L-alanyl-γ-D-glutamyl-L-lysyl-D-alanyl-D-alanine + phosphate + ADP | cytosol | - | LF82_1420 | -
glutamate racemase | L-glutamate ⇌ D-glutamate | cytosol | - | LF82_1422 | -
UDP-N-acetylmuramoyl-L-alanine:D-glutamate ligase | UDP-N-acetyl-α-D-muramoyl-L-alanine + ATP + D-glutamate → UDP-N-acetyl-α-D-muramoyl-L-alanyl-D-glutamate + phosphate + ADP + H+ | cytosol | - | LF82_1418 | -
UDP-N-acetylglucosamine 1-carboxyvinyltransferase | UDP-N-acetyl-α-D-glucosamine + phosphoenolpyruvate → UDP-N-acetyl-α-D-glucosamine-enolpyruvate + phosphate | cytosol | - | LF82_1415 | -
UDP-N-acetylenolpyruvoylglucosamine reductase, FAD-binding | H+ + NADPH + UDP-N-acetyl-α-D-glucosamine-enolpyruvate → NADP+ + UDP-N-acetyl-α-D-muramate | cytosol | - | LF82_1416 | -
UDP-N-acetylmuramate:L-alanine ligase | L-alanine + ATP + UDP-N-acetyl-α-D-muramate → H+ + UDP-N-acetyl-α-D-muramoyl-L-alanine + phosphate + ADP | cytosol | - | LF82_1417 | -

Genes: LF82_1420, LF82_0456, LF82_0455, LF82_1422, LF82_1417, LF82_1418, LF82_1415, LF82_1416

Subsystem: UDP-N-acetylmuramoyl-pentapeptide biosynthesis II (lysine-containing)